# Cardiolipin Biosynthesis CL(14:0/18:2(9Z,12Z)/20:0/20:0) (SMP0096873, PW097896)

Organism: Drosophila melanogaster
Category: Metabolic

## Summary
Cardiolipin (CL) is an important component of the inner mitochondrial membrane where it constitutes about 20% of the total lipid composition. It is essential for the optimal function of numerous enzymes that are involved in mitochondrial energy metabolism (Wikipedia). Cardiolipin biosynthesis occurs mainly in the mitochondria, but there also exists an alternative synthesis route for CDP-diacylglycerol that takes place in the endoplasmic reticulum. This second route may supplement this pathway. All membrane-localized enzymes are coloured dark green in the image. First, dihydroxyacetone phosphate (or glycerone phosphate) from glycolysis is used by the cytosolic enzyme glycerol-3-phosphate dehydrogenase [NAD(+)] to synthesize sn-glycerol 3-phosphate. Second, the mitochondrial outer membrane enzyme glycerol-3-phosphate acyltransferase esterifies an acyl-group to the sn-1 position of sn-glycerol 3-phosphate to form 1-acyl-sn-glycerol 3-phosphate (lysophosphatidic acid or LPA). Third, the enzyme 1-acyl-sn-glycerol-3-phosphate acyltransferase converts LPA into phosphatidic acid (PA or 1,2-diacyl-sn-glycerol 3-phosphate) by esterifying an acyl-group to the sn-2 position of the glycerol backbone. PA is then transferred to the inner mitochondrial membrane to continue cardiolipin synthesis. Fourth, magnesium-dependent phosphatidate cytidylyltransferase catalyzes the conversion of PA into CDP-diacylglycerol. Fifth, CDP-diacylglycerol--glycerol-3-phosphate 3-phosphatidyltransferase synthesizes phosphatidylglycerophosphate (PGP). Sixth, phosphatidylglycerophosphatase and protein-tyrosine phosphatase dephosphorylates PGP to form phosphatidylglycerol (PG). Last, cardiolipin synthase catalyzes the synthesis of cardiolipin by transferring a phosphatidyl group from a second CDP-diacylglycerol to PG. It requires a divalent metal cation cofactor.

## Reactions and transport
1. NADH + Dihydroxyacetone phosphate + Hydrogen Ion => NAD + Glycerol 3-phosphate; enzyme: Glycerol-3-phosphate dehydrogenase [NAD(+)], cytoplasmic (Gpdh)
2. Tetradecanoyl-CoA + Glycerol 3-phosphate => Coenzyme A + LPA(14:0/0:0); enzyme: BcDNA.GH07066 (mino)
3. Linoleoyl-CoA + LPA(14:0/0:0) => Coenzyme A + PA(14:0/18:2(9Z,12Z)); enzyme: 1-acyl-sn-glycerol-3-phosphate acyltransferase (Agpat1)
4. Transport: PA(14:0/18:2(9Z,12Z)) [Mitochondrial Outer Membrane] => PA(14:0/18:2(9Z,12Z)) [Mitochondrial Inner Membrane]
5. Cytidine triphosphate + PA(14:0/18:2(9Z,12Z)) => CDP-DG(14:0/18:2(9Z,12Z)) + Pyrophosphate; enzyme: Phosphatidate cytidylyltransferase (CdsA-RA); EC 2.7.7.41
6. CDP-DG(14:0/18:2(9Z,12Z)) + Glycerol 3-phosphate => PGP(14:0/18:2(9Z,12Z)) + Cytidine monophosphate; enzyme: CDP-diacylglycerol--glycerol-3-phosphate 3-phosphatidyltransferase (PL D); EC 2.7.8.5
7. PGP(14:0/18:2(9Z,12Z)) + Water => PG(14:0/18:2(9Z,12Z)) + Phosphate; enzyme: Phosphatidylglycerophosphatase and protein-tyrosine phosphatase 1 (PTPMT1)
8. CDP-DG(20:0/20:0) + PG(14:0/18:2(9Z,12Z)) => Cytidine monophosphate + CL(14:0/18:2(9Z,12Z)/20:0/20:0); enzyme: Probable cardiolipin synthase (CMP-forming) (CLS)

## Linked pathways
Glycolysis via Dihydroxyacetone phosphate

## Proteins
Phosphatidate cytidylyltransferase (CdsA-RA, B6IDT4); BcDNA.GH07066 (mino, Q9Y137); 1-acyl-sn-glycerol-3-phosphate acyltransferase (Agpat1, Q9VYJ4); Glycerol-3-phosphate dehydrogenase [NAD(+)], cytoplasmic (Gpdh, Q9VML0); CDP-diacylglycerol--glycerol-3-phosphate 3-phosphatidyltransferase (PL D, Q9VE36); Phosphatidylglycerophosphatase and protein-tyrosine phosphatase 1 (PTPMT1, Q9VCI6); Probable cardiolipin synthase (CMP-forming) (CLS, Q9VBN4)

## Metabolites
CDP-DG(14:0/18:2(9Z,12Z)); CDP-DG(20:0/20:0); CL(14:0/18:2(9Z,12Z)/20:0/20:0); Coenzyme A; Cytidine monophosphate; Cytidine triphosphate; Dihydroxyacetone phosphate; Glycerol 3-phosphate; Hydrogen Ion; LPA(14:0/0:0); Linoleoyl-CoA; NAD; NADH; PA(14:0/18:2(9Z,12Z)); PG(14:0/18:2(9Z,12Z)); PGP(14:0/18:2(9Z,12Z)); Phosphate; Pyrophosphate; Tetradecanoyl-CoA; Water

## References
PMID 21676256, PMID 22409430